Published model iJR904: Glutamate metabolism
Organism: Escherichia coli str. K-12 substr. MG1655
5 reactions and 11 genes.
The model file names no subsystems; reactions are grouped by the subsystem or pathway that their identifiers have in BiGG, VMH, KEGG or MetaCyc, so a group may be only a fragment of its pathway.

1. glutamine synthetase, EC 6.3.1.2
   ATP + L-Glutamate + Ammonium -> ADP + L-Glutamine + H+ + Phosphate  (cytosol)
   Genes: glnA or puuA

2. glutaminase, EC 1.4.1.13, 1.4.7.1, 3.5.1.2
   L-Glutamine + H2O -> L-Glutamate + Ammonium  (cytosol)
   Genes: ansB or glsA or pabB or glsB

3. Glutamate Decarboxylase, EC 4.1.1.15
   L-Glutamate + H+ -> 4-Aminobutanoate + CO2  (cytosol)
   Genes: gadA or gadB

4. glutamate dehydrogenase (NADP), EC 1.4.1.13, 1.4.1.3, 1.4.1.4
   L-Glutamate + H2O + NADP+ <-> 2-Oxoglutarate + H+ + NADPH + Ammonium  (cytosol)
   Genes: gdhA

5. glutamate synthase (NADPH), EC 1.4.1.13
   2-Oxoglutarate + L-Glutamine + H+ + NADPH -> 2 L-Glutamate + NADP+  (cytosol)
   Genes: gltB and gltD